One subsystem of Lactobacillus reuteri strain 103v (Tjmoutinho/Lactobacillus), a genome-scale metabolic model of Limosilactobacillus reuteri: 15 reactions and 10 genes.
The model file names no subsystems; reactions are grouped by the subsystem or pathway that their identifiers have in BiGG, VMH, KEGG or MetaCyc, so a group may be only a fragment of its pathway.

1. UDPglucose 4-epimerase, EC 5.1.3.2
   UDP-glucose <-> UDP-galactose  (cytosol)
   Genes: 1598_._344_._peg_._915

2. UDP-D-galactopyranose furanomutase, EC 5.4.99.9
   UDP-galactose <-> UDP-D-galacto-1,4-furanose  (cytosol)
   Genes: 1598_._344_._peg_._512

3. UTP:alpha-D-galactose-1-phosphate uridylyltransferase, EC 2.7.7.10
   UTP + D-Galactose 1-phosphate <-> PPi + UDP-galactose  (cytosol)
   Genes: 1598_._344_._peg_._2116

4. D-Galactose 6-phosphate ketol-isomerase, EC 5.3.1.26
   6-Phospho-D-galactose <-> D-Tagatose 6-phosphate  (cytosol)
   Genes: 1598_._344_._peg_._1300

5. UTP:D-Tagatose 6-phosphate 1-phosphotransferase, EC 2.7.1.11
   UTP + D-Tagatose 6-phosphate <-> UDP + H+ + D-Tagatose 1,6-biphosphate  (cytosol)
   Genes: 1598_._344_._peg_._2249 or 1598_._344_._peg_._600

6. CTP:D-Tagatose 6-phosphate 1-phosphotransferase, EC 2.7.1.11
   CTP + D-Tagatose 6-phosphate <-> H+ + CDP + D-Tagatose 1,6-biphosphate  (cytosol)
   Genes: 1598_._344_._peg_._2249 or 1598_._344_._peg_._600

7. ATP:D-tagatose-6-phosphate 1-phosphotransferase, EC 2.7.1.11, 2.7.1.144, 2.7.1.56
   ATP + D-Tagatose 6-phosphate <-> ADP + H+ + D-Tagatose 1,6-biphosphate  (cytosol)
   Genes: (1598_._344_._peg_._2249 or 1598_._344_._peg_._600) or 1598_._344_._peg_._2117

8. ITP:D-Tagatose 6-phosphate 1-phosphotransferase, EC 2.7.1.11
   ITP + D-Tagatose 6-phosphate <-> H+ + IDP + D-Tagatose 1,6-biphosphate  (cytosol)
   Genes: 1598_._344_._peg_._2249 or 1598_._344_._peg_._600

9. a-galactosidase (stachyose), EC 3.2.1.22
   H2O + Stachyose -> Galactose + Melitose  (cytosol)
   Genes: 1598_._344_._peg_._1922

10. melibiose galactohydrolase, EC 3.2.1.22
   H2O + Melibiose <-> D-Glucose + Galactose  (cytosol)
   Genes: 1598_._344_._peg_._1922

11. ATP:D-galactose 1-phosphotransferase, EC 2.7.1.6
   ATP + Galactose <-> ADP + H+ + D-Galactose 1-phosphate  (cytosol)
   Genes: 1598_._344_._peg_._2117

12. Raffinose galactohydrolase, EC 3.2.1.22
   H2O + Melitose -> Sucrose + Galactose  (cytosol)
   Genes: 1598_._344_._peg_._1922

13. sucrose glucohydrolase, EC 3.2.1.10, 3.2.1.20, 3.2.1.48
   H2O + Sucrose -> D-Glucose + D-Fructose  (cytosol)
   Genes: 1598_._344_._peg_._1424

14. 2-dehydro-3-deoxy-D-galactonate-6-phosphate D-glyceraldehyde-3-phosphate-lyase (pyruvate-forming), EC 4.1.2.21, 4.1.2.55
   2-Dehydro-3-deoxy-D-galactonate 6-phosphate <-> Pyruvate + Glyceraldehyde3-phosphate  (cytosol)
   Genes: 1598_._344_._peg_._610

15. rxn03838, EC 3.2.1.22
   H2O + Manninotriose -> Galactose + Melibiose  (cytosol)
   Genes: 1598_._344_._peg_._1922

Genes: 1598_._344_._peg_._2249, 1598_._344_._peg_._600, 1598_._344_._peg_._2117, 1598_._344_._peg_._915, 1598_._344_._peg_._1424, 1598_._344_._peg_._512, 1598_._344_._peg_._1300, 1598_._344_._peg_._1922, 1598_._344_._peg_._2116, 1598_._344_._peg_._610

Subsystem: Galactose metabolism